A KEGG organism pathway
Organism: Microbacterium sp. Nx66 (Prokaryotes > Bacteria > Actinomycetota > Microbacterium)
Genes are placed on KEGG's reference pathway by orthology. The organism may not use every step.
Only part of this genome's gene assignments is listed here.

## Reactions
- 5-Carboxy-2-pentenoyl-CoA => (3S)-3-Hydroxyadipyl-CoA. 5-Carboxy-2-pentenoyl-CoA + H2O <=> (3S)-3-Hydroxyadipyl-CoA (R06942, EC 4.2.1.17). Catalysed by enoyl-CoA hydratase: ldeF (MICNX66_3076).

The pathway described above: Caprolactam degradation - Microbacterium sp. Nx66
KEGG pathway minx00930
Class: Metabolism > Xenobiotics biodegradation and metabolism
